One subsystem of Leptolyngbya_sp.O-77 (paromita98/RECONSTRUCTION-OF-GENOME-SCALE-METABOLIC-MODEL), a genome-scale metabolic model of an organism or community that the file does not name: 13 reactions and 4 genes.

- UTP + Glucose-1-phosphate <=> PPi + UDP-glucose in the cytosol. UTP:alpha-D-glucose-1-phosphate uridylyltransferase (EC 2.7.7.64, 2.7.7.9), encoded by NZ_AP017367_1_4474461_4475468 or NZ_AP017367_1_964120_963026.
- ATP + D-Fructose => H+ + ADP + D-fructose-6-phosphate in the cytosol. ATP:D-fructose 6-phosphotransferase (EC 2.7.1.4), no gene assigned.
- D-glucose-6-phosphate <=> D-fructose-6-phosphate in the cytosol. D-glucose-6-phosphate aldose-ketose-isomerase (EC 5.3.1.9), encoded by NZ_AP017367_1_1253270_1251738.
- beta-D-Glucose 6-phosphate <=> D-fructose-6-phosphate in the cytosol. beta-D-Glucose 6-phosphate ketol-isomerase (EC 5.3.1.9), encoded by NZ_AP017367_1_1253270_1251738.
- Glucose-1-phosphate <=> D-glucose-6-phosphate in the cytosol. alpha-D-Glucose 1-phosphate 1,6-phosphomutase (EC 5.4.2.2, 2.7.5.1), encoded by NZ_AP017367_1_5402901_5401276.
- D-glucose-6-phosphate <=> beta-D-Glucose 6-phosphate in the cytosol. alpha-D-Glucose 6-phosphate ketol-isomerase (EC 5.3.1.9), encoded by NZ_AP017367_1_1253270_1251738.
- Glucose-1-phosphate <=> beta-D-Glucose 6-phosphate in the cytosol. alpha-D-glucose 1,6-phosphomutase (EC 5.4.2.2, 2.7.5.1), encoded by NZ_AP017367_1_5402901_5401276.
- Ribose 1-phosphate <=> ribose-5-phosphate in the cytosol. D-Ribose 1,5-phosphomutase (EC 5.4.2.2, 2.7.5.1), encoded by NZ_AP017367_1_5402901_5401276.
- alpha-D-Hexose 1-phosphate <=> alpha-D-Hexose 6-phosphate in the cytosol. alpha-D-Hexose 1-phosphate 1,6-phosphomutase (EC 5.4.2.2, 2.7.5.1), encoded by NZ_AP017367_1_5402901_5401276.
- ATP + D-Fructose => H+ + ADP + 6-O-phosphonato-beta-D-fructofuranose in the cytosol. ATP:D-fructose 6-phosphotransferase (EC 2.7.1.4), no gene assigned.
- 6-O-phosphonato-alpha-D-glucopyranose <=> 6-O-phosphonato-beta-D-fructofuranose in the cytosol. alpha-D-Glucose 6-phosphate ketol-isomerase (EC 5.3.1.9), encoded by NZ_AP017367_1_1253270_1251738.
- Ribose 1-phosphate <=> alpha-D-Ribose 5-phosphate in the cytosol. D-Ribose 1,5-phosphomutase (EC 5.4.2.2, 2.7.5.1), encoded by NZ_AP017367_1_5402901_5401276.
- ATP + FRUCTOSE => H+ + ADP + 6-O-phosphonato-beta-D-fructofuranose in the cytosol. ATP:D-fructose 6-phosphotransferase (EC 2.7.1.4), no gene assigned.

Genes: NZ_AP017367_1_4474461_4475468, NZ_AP017367_1_964120_963026, NZ_AP017367_1_1253270_1251738, NZ_AP017367_1_5402901_5401276

Subsystem: sucrose degradation II (sucrose synthase)